A KEGG organism pathway
Organism: Lactobacillus amylovorus GRL 1112 (Prokaryotes > Bacteria > Bacilli > Lactobacillus)
Derived from the reference map by orthology, which does not show that the pathway is active here.

## Reaction sequence 1
1) D-Glucose 1-phosphate => dTDP-glucose. dTTP + D-Glucose 1-phosphate <=> Diphosphate + dTDP-glucose (R02328, EC 2.7.7.24). Catalysed by glucose-1-phosphate thymidylyltransferase: LA2_09610.
2) dTDP-glucose => dTDP-4-oxo-6-deoxy-D-glucose. dTDP-glucose <=> dTDP-4-oxo-6-deoxy-D-glucose + H2O (R06513, EC 4.2.1.46). Catalysed by dTDP-glucose 4,6-dehydratase: LA2_09615.
3) dTDP-4-oxo-6-deoxy-D-glucose <=> dTDP-4-dehydro-beta-L-rhamnose (R06514, EC 5.1.3.13). Catalysed by dTDP-4-dehydrorhamnose 3,5-epimerase: LA2_09605.
4) dTDP-4-dehydro-beta-L-rhamnose => dTDP-L-rhamnose. dTDP-L-rhamnose + NADP+ <=> dTDP-4-dehydro-beta-L-rhamnose + NADPH + H+ (R02777, EC 1.1.1.133). Catalysed by dTDP-4-dehydrorhamnose reductase: LA2_09600.

## Further reactions
  UDP-N-acetyl-alpha-D-glucosamine <=> UDP-N-acetyl-D-mannosamine (R00420, EC 5.1.3.14). Catalysed by UDP-N-acetylglucosamine 2-epimerase (non-hydrolysing): LA2_03210.
  D-Glucose 1-phosphate <=> UDP-glucose. UTP + D-Glucose 1-phosphate <=> Diphosphate + UDP-glucose (R00289, EC 2.7.7.9). Catalysed by UTP--glucose-1-phosphate uridylyltransferase: LA2_03235, LA2_09485.
  N-Acetyl-alpha-D-glucosamine 1-phosphate => UDP-N-acetyl-alpha-D-glucosamine. UTP + N-Acetyl-alpha-D-glucosamine 1-phosphate <=> Diphosphate + UDP-N-acetyl-alpha-D-glucosamine (R00416, EC 2.7.7.23). Catalysed by bifunctional UDP-N-acetylglucosamine pyrophosphorylase / glucosamine-1-phosphate N-acetyltransferase: glmU (LA2_01245).

The pathway described above: O-Antigen nucleotide sugar biosynthesis - Lactobacillus amylovorus GRL 1112
KEGG pathway lam00541
Class: Metabolism > Glycan biosynthesis and metabolism

## Modules complete in this genome
  dTDP-L-Rha biosynthesis, Glc-1P => dTDP-L-Rha (M00793)
